A KEGG organism pathway
Organism: Serratia surfactantfaciens (Prokaryotes > Bacteria > Enterobacteria > Serratia)
Genes are placed on KEGG's reference pathway by orthology. The organism may not use every step.
Only part of this genome's gene assignments is listed here. (part 3 of 6)

Reaction sequence 25:
3) [Dihydrolipoyllysine-residue acetyltransferase] S-acetyldihydrolipoyllysine => Acetyl-CoA + Enzyme N6-(dihydrolipoyl)lysine. Acetyl-CoA + Enzyme N6-(dihydrolipoyl)lysine <=> CoA + [Dihydrolipoyllysine-residue acetyltransferase] S-acetyldihydrolipoyllysine (R02569, EC 2.3.1.12). Catalysed by pyruvate dehydrogenase E2 component (dihydrolipoyllysine-residue acetyltransferase): aceF (ATE40_017305).
* Alternative to steps 1-3: Pyruvate <=> Acetyl-CoA. Pyruvate + CoA + NAD+ <=> Acetyl-CoA + CO2 + NADH + H+ (R00209, EC 1.2.1.104). Catalysed by pyruvate dehydrogenase E1 component: ATE40_011755, ATE40_017310; dihydrolipoyl dehydrogenase: ATE40_017300, ATE40_020135; pyruvate dehydrogenase E2 component (dihydrolipoyllysine-residue acetyltransferase): aceF. Alternatively: 2 Reduced ferredoxin + Acetyl-CoA + CO2 + 2 H+ <=> 2 Oxidized ferredoxin + Pyruvate + CoA (R01196, EC 1.2.7.1). Catalysed by pyruvate-ferredoxin/flavodoxin oxidoreductase: ATE40_009680. Alternatively: Pyruvate + CoA + Oxidized flavodoxin <=> Acetyl-CoA + CO2 + Reduced flavodoxin (R10866, EC 1.2.8.1). Catalysed by pyruvate-ferredoxin/flavodoxin oxidoreductase: ATE40_009680.
4) Enzyme N6-(dihydrolipoyl)lysine <=> Enzyme N6-(lipoyl)lysine. Reaction R07618 (ATE40_017300, ATE40_020135), as in step 6 of reaction sequence 4.

Reaction sequence 26:
1) Hydroxyproline <=> cis-4-Hydroxy-D-proline (R03296, EC 5.1.1.8). Catalysed by 4-hydroxyproline epimerase: ATE40_005745.
2) cis-4-Hydroxy-D-proline <=> 1-Pyrroline-4-hydroxy-2-carboxylate. cis-4-Hydroxy-D-proline + Acceptor <=> 1-Pyrroline-4-hydroxy-2-carboxylate + Reduced acceptor (R11428, EC 1.5.99.-). Catalysed by D-hydroxyproline dehydrogenase subunit beta: ATE40_005750; D-hydroxyproline dehydrogenase subunit alpha: ATE40_005760; D-hydroxyproline dehydrogenase subunit gamma: ATE40_005755.
3) 1-Pyrroline-4-hydroxy-2-carboxylate <=> 2,5-Dioxopentanoate. 1-Pyrroline-4-hydroxy-2-carboxylate + H2O <=> 2,5-Dioxopentanoate + Ammonia (R02280, EC 3.5.4.22). Catalysed by 1-pyrroline-4-hydroxy-2-carboxylate deaminase: ATE40_005735.
4) 2,5-Dioxopentanoate <=> 2-Oxoglutarate. 2,5-Dioxopentanoate + NADP+ + H2O <=> 2-Oxoglutarate + NADPH + H+ (R00264, EC 1.2.1.26, 1.2.1.3). Catalysed by aldehyde dehydrogenase (NAD+): ATE40_008415; 2,5-dioxopentanoate dehydrogenase: ATE40_005730.

Reaction sequence 27 (genes listed for only part of it):
1) Chorismate <=> Anthranilate. Chorismate + Ammonia <=> Anthranilate + Pyruvate + H2O (R00985, EC 4.1.3.27). Catalysed by anthranilate synthase component I: ATE40_010010; anthranilate synthase component II: ATE40_010015. Alternatively: Chorismate + L-Glutamine <=> Anthranilate + Pyruvate + L-Glutamate (R00986, EC 4.1.3.27). Catalysed by anthranilate synthase component I: ATE40_010010; anthranilate synthase component II: ATE40_010015.
2) Anthranilate <=> N-(5-Phospho-D-ribosyl)anthranilate. Reaction R01073.
3) N-(5-Phospho-D-ribosyl)anthranilate <=> 1-(2-Carboxyphenylamino)-1-deoxy-D-ribulose 5-phosphate. Reaction R03509.
4) 1-(2-Carboxyphenylamino)-1-deoxy-D-ribulose 5-phosphate <=> Indoleglycerol phosphate. Reaction R03508.
5) Indoleglycerol phosphate <=> L-Tryptophan. L-Serine + Indoleglycerol phosphate <=> L-Tryptophan + D-Glyceraldehyde 3-phosphate + H2O (R02722, EC 4.2.1.20). Catalysed by tryptophan synthase alpha chain: ATE40_010035.

Reaction sequence 28:
1) Chorismate <=> Prephenate (R01715, EC 5.4.99.5). Catalysed by chorismate mutase / prephenate dehydratase: ATE40_000895; chorismate mutase / prephenate dehydrogenase: tyrA (ATE40_000890).
2) Prephenate <=> Phenylpyruvate. Prephenate <=> Phenylpyruvate + H2O + CO2 (R01373, EC 4.2.1.51). Catalysed by chorismate mutase / prephenate dehydratase: ATE40_000895.
3) Phenylpyruvate <=> L-Phenylalanine. L-Phenylalanine + 2-Oxoglutarate <=> Phenylpyruvate + L-Glutamate (R00694, EC 2.6.1.1, 2.6.1.57, 2.6.1.9). Catalysed by aspartate aminotransferase: ATE40_005350; histidinol-phosphate aminotransferase: ATE40_004765; aromatic-amino-acid transaminase: ATE40_012070, ATE40_018625.

Reaction sequence 29:
1) Chorismate <=> Prephenate. Reaction R01715 (ATE40_000895, tyrA), as in step 1 of reaction sequence 28.
2) Prephenate <=> 3-(4-Hydroxyphenyl)pyruvate. Prephenate + NAD+ <=> 3-(4-Hydroxyphenyl)pyruvate + CO2 + NADH + H+ (R01728, EC 1.3.1.12). Catalysed by chorismate mutase / prephenate dehydrogenase: tyrA.
3) 3-(4-Hydroxyphenyl)pyruvate <=> L-Tyrosine. L-Tyrosine + 2-Oxoglutarate <=> 3-(4-Hydroxyphenyl)pyruvate + L-Glutamate (R00734, EC 2.6.1.1, 2.6.1.57, 2.6.1.9). Catalysed by aspartate aminotransferase: ATE40_005350; histidinol-phosphate aminotransferase: ATE40_004765; aromatic-amino-acid transaminase: ATE40_012070, ATE40_018625.

Reaction sequence 30 (genes listed for only part of it):
1) beta-D-Glucose 6-phosphate <=> D-Glucono-1,5-lactone 6-phosphate. beta-D-Glucose 6-phosphate + NADP+ <=> D-Glucono-1,5-lactone 6-phosphate + NADPH + H+ (R02736, EC 1.1.1.363, 1.1.1.49). Catalysed by glucose-6-phosphate 1-dehydrogenase: ATE40_010525.
2) D-Glucono-1,5-lactone 6-phosphate <=> 6-Phospho-D-gluconate. D-Glucono-1,5-lactone 6-phosphate + H2O <=> 6-Phospho-D-gluconate (R02035, EC 3.1.1.31). Catalysed by 6-phosphogluconolactonase: ATE40_003160, ATE40_018220.
3) 6-Phospho-D-gluconate <=> 2-Dehydro-3-deoxy-6-phospho-D-gluconate. Reaction R02036.
4) 2-Dehydro-3-deoxy-6-phospho-D-gluconate <=> D-Glyceraldehyde 3-phosphate + Pyruvate (R05605, EC 4.1.2.14). Catalysed by 2-dehydro-3-deoxyphosphogluconate aldolase / (4S)-4-hydroxy-2-oxoglutarate aldolase: ATE40_010520, ATE40_018870.

Reaction sequence 31:
1) alpha-D-Glucose <=> alpha-D-Glucose 6-phosphate. Reaction R01786 (ATE40_014260), as in step 1 of reaction sequence 6.
2) alpha-D-Glucose 6-phosphate <=> D-Glucose 1-phosphate. D-Glucose 1-phosphate <=> alpha-D-Glucose 6-phosphate (R00959, EC 5.4.2.2). Catalysed by phosphoglucomutase: ATE40_002770.
3) D-Glucose 1-phosphate <=> UDP-glucose. UTP + D-Glucose 1-phosphate <=> Diphosphate + UDP-glucose (R00289, EC 2.7.7.9). Catalysed by UTP--glucose-1-phosphate uridylyltransferase: ATE40_004605.

Reaction sequence 32 (genes listed for only part of it):
1) D-Galactose <=> alpha-D-Galactose (R10619, EC 5.1.3.3). Catalysed by aldose 1-epimerase: ATE40_003070.
2) alpha-D-Galactose <=> alpha-D-Galactose 1-phosphate. Reaction R01092.
3) alpha-D-Galactose 1-phosphate + UDP-glucose <=> UDP-alpha-D-galactose + D-Glucose 1-phosphate. UDP-glucose + alpha-D-Galactose 1-phosphate <=> D-Glucose 1-phosphate + UDP-alpha-D-galactose (R00955, EC 2.7.7.12). Catalysed by UDPglucose--hexose-1-phosphate uridylyltransferase: ATE40_003080.
4) UDP-alpha-D-galactose <=> UDP-glucose. UDP-glucose <=> UDP-alpha-D-galactose (R00291, EC 5.1.3.2). Catalysed by UDP-glucose 4-epimerase: ATE40_004675.

Reaction sequence 33:
1) Nitrate <=> Nitrite. Nitrite + Acceptor + H2O <=> Nitrate + Reduced acceptor (R00798, EC 1.7.99.-). Catalysed by nitrate reductase / nitrite oxidoreductase, alpha subunit: ATE40_011035; nitrate reductase / nitrite oxidoreductase, beta subunit: ATE40_011030; nitrate reductase gamma subunit: ATE40_011020. Alternatively: Nitrate + Hydroquinone <=> Nitrite + Quinone + H2O (R09497, EC 1.7.5.1). Catalysed by nitrate reductase / nitrite oxidoreductase, alpha subunit: ATE40_011035; nitrate reductase / nitrite oxidoreductase, beta subunit: ATE40_011030; nitrate reductase gamma subunit: ATE40_011020.
2) Nitrite <=> Ammonia. Ammonia + 3 NAD+ + 2 H2O <=> Nitrite + 3 NADH + 3 H+ (R00787, EC 1.7.1.15). Catalysed by nitrite reductase (NADH) small subunit: nirD (ATE40_019365).

Reaction sequence 34:
1) Carbamoyl phosphate + L-Ornithine <=> L-Citrulline. Carbamoyl phosphate + L-Ornithine <=> Orthophosphate + L-Citrulline (R01398, EC 2.1.3.3). Catalysed by ornithine carbamoyltransferase: ATE40_023110.
2) L-Citrulline + L-Aspartate <=> N-(L-Arginino)succinate. ATP + L-Citrulline + L-Aspartate <=> AMP + Diphosphate + N-(L-Arginino)succinate (R01954, EC 6.3.4.5). Catalysed by argininosuccinate synthase: ATE40_020150.
3) N-(L-Arginino)succinate <=> L-Arginine + Fumarate. N-(L-Arginino)succinate <=> Fumarate + L-Arginine (R01086, EC 4.3.2.1). Catalysed by argininosuccinate lyase: ATE40_020145.

Reaction sequence 35 (genes listed for only part of it):
1) IMP <=> N6-(1,2-Dicarboxyethyl)-AMP. GTP + IMP + L-Aspartate <=> GDP + Orthophosphate + N6-(1,2-Dicarboxyethyl)-AMP (R01135, EC 6.3.4.4). Catalysed by adenylosuccinate synthase: ATE40_022575.
2) N6-(1,2-Dicarboxyethyl)-AMP <=> AMP. N6-(1,2-Dicarboxyethyl)-AMP <=> Fumarate + AMP (R01083, EC 4.3.2.2). Catalysed by adenylosuccinate lyase: ATE40_006775.
3) AMP => ADP. Reaction R00127 or R00333.
4) ADP <=> ATP. Reaction R00331.

Reaction sequence 36:
1) L-Arginine <=> L-Ornithine. L-Arginine + H2O <=> L-Ornithine + Urea (R00551, EC 3.5.3.1). Catalysed by arginase: ATE40_019775.
2) L-Ornithine <=> Putrescine. L-Ornithine <=> Putrescine + CO2 (R00670, EC 4.1.1.17). Catalysed by ornithine decarboxylase: ATE40_017465, ATE40_022950.

Reaction sequence 37 (genes listed for only part of it):
1) D-Ribulose 5-phosphate <=> D-Arabinose 5-phosphate. D-Arabinose 5-phosphate <=> D-Ribulose 5-phosphate (R01530, EC 5.3.1.13). Catalysed by arabinose-5-phosphate isomerase: ATE40_018165.
2) D-Arabinose 5-phosphate <=> 3-Deoxy-D-manno-octulosonate 8-phosphate. 3-Deoxy-D-manno-octulosonate 8-phosphate + Orthophosphate <=> Phosphoenolpyruvate + D-Arabinose 5-phosphate + H2O (R03254, EC 2.5.1.55). Catalysed by 2-dehydro-3-deoxyphosphooctonate aldolase (KDO 8-P synthase): ATE40_006650.
3) 3-Deoxy-D-manno-octulosonate 8-phosphate <=> 3-Deoxy-D-manno-octulosonate. Reaction R03350.
4) 3-Deoxy-D-manno-octulosonate <=> CMP-3-deoxy-D-manno-octulosonate. Reaction R03351.

Reaction sequence 38 (genes listed for only part of it):
1) Catechol <=> cis,cis-Muconate. Reaction R00817.
2) cis,cis-Muconate <=> (S)-5-Oxo-2,5-dihydrofuran-2-acetate (R06989, EC 5.5.1.1). Catalysed by muconate cycloisomerase: ATE40_011820.
3) (S)-5-Oxo-2,5-dihydrofuran-2-acetate <=> 2-Oxo-2,3-dihydrofuran-5-acetate. Reaction R06990.
4) 2-Oxo-2,3-dihydrofuran-5-acetate <=> 3-Oxoadipate. 2-Oxo-2,3-dihydrofuran-5-acetate + H2O <=> 3-Oxoadipate (R02991, EC 3.1.1.24). Catalysed by 3-oxoadipate enol-lactonase: ATE40_011815.

Reaction sequence 39:
1) Acetyl-CoA <=> Acetyl phosphate. Acetyl-CoA + Orthophosphate <=> CoA + Acetyl phosphate (R00230, EC 2.3.1.8). Catalysed by phosphate acetyltransferase: ATE40_013750.
2) Acetyl phosphate <=> Acetate. ATP + Acetate <=> ADP + Acetyl phosphate (R00315, EC 2.7.2.1). Catalysed by acetate kinase: ATE40_013745.

Reaction sequence 40 (genes listed for only part of it):
1) 3-Methyl-2-oxobutanoic acid + Acetyl-CoA <=> alpha-Isopropylmalate. alpha-Isopropylmalate + CoA <=> Acetyl-CoA + 3-Methyl-2-oxobutanoic acid + H2O (R01213, EC 2.3.3.13). Catalysed by 2-isopropylmalate synthase: ATE40_000280, ATE40_005940.
2) alpha-Isopropylmalate => (2R,3S)-3-Isopropylmalate. Reaction R03968 then R04001.
3) (2R,3S)-3-Isopropylmalate <=> 4-Methyl-2-oxopentanoate. (2R,3S)-3-Isopropylmalate + NAD+ <=> (2S)-2-Isopropyl-3-oxosuccinate + NADH + H+ (R04426, EC 1.1.1.85). Catalysed by 3-isopropylmalate dehydrogenase: ATE40_000275. Then: 4-Methyl-2-oxopentanoate + CO2 <=> (2S)-2-Isopropyl-3-oxosuccinate (R01652). Non-enzymatic.

Reaction sequence 41 (genes listed for only part of it):
1) Phosphatidate <=> CDP-diacylglycerol. CTP + Phosphatidate <=> Diphosphate + CDP-diacylglycerol (R01799, EC 2.7.7.41). Catalysed by phosphatidate cytidylyltransferase: cdsA (ATE40_016185).
2) CDP-diacylglycerol <=> Phosphatidylserine. CDP-diacylglycerol + L-Serine <=> CMP + Phosphatidylserine (R01800, EC 2.7.8.8). Catalysed by CDP-diacylglycerol---serine O-phosphatidyltransferase: pssA (ATE40_015985).
3) Phosphatidylserine <=> Phosphatidylethanolamine. Reaction R02055.

Reaction sequence 42:
1) Starch <=> D-Glucose 1-phosphate. Starch + Orthophosphate <=> Amylose + D-Glucose 1-phosphate (R02111, EC 2.4.1.1). Catalysed by glycogen phosphorylase: ATE40_019555, ATE40_019585; 4-alpha-glucanotransferase: ATE40_019550.
2) D-Glucose 1-phosphate <=> D-Glucose 6-phosphate (R08639, EC 5.4.2.2). Catalysed by phosphoglucomutase: ATE40_002770.

Reaction sequence 43 (genes listed for only part of it):
1) Octanoyl-[acp] <=> [Lipoyl-carrier protein E2]-N6-octanoyl-L-lysine. Octanoyl-[acp] + Lipoyl-carrier protein E2 <=> [Lipoyl-carrier protein E2]-N6-octanoyl-L-lysine + Acyl-carrier protein (R12427, EC 2.3.1.181). Catalysed by lipoyl(octanoyl) transferase: ATE40_002530.
2) [Lipoyl-carrier protein E2]-N6-octanoyl-L-lysine <=> Enzyme N6-(dihydrolipoyl)lysine. Reaction R12423.
3) From the substrate of step 1: Octanoyl-[acp] <=> [Glycine cleavage system H]-N6-octanoyl-L-lysine. Octanoyl-[acp] + Glycine cleavage system H <=> [Glycine cleavage system H]-N6-octanoyl-L-lysine + Acyl-carrier protein (R12428, EC 2.3.1.181). Catalysed by lipoyl(octanoyl) transferase: ATE40_002530.
4) [Glycine cleavage system H]-N6-octanoyl-L-lysine <=> Dihydrolipoylprotein. Reaction R12424.

Reaction sequence 44:
1) L-Proline <=> (S)-1-Pyrroline-5-carboxylate. L-Proline + Quinone <=> (S)-1-Pyrroline-5-carboxylate + Hydroquinone (R01253, EC 1.5.5.2). Catalysed by RHH-type transcriptional regulator, proline utilization regulon repressor / proline dehydrogenase / delta 1-pyrroline-5-carboxylate dehydrogenase: putA (ATE40_011220).
2) (S)-1-Pyrroline-5-carboxylate <=> L-Glutamate 5-semialdehyde. L-Glutamate 5-semialdehyde <=> (S)-1-Pyrroline-5-carboxylate + H2O (R03314). Non-enzymatic.
3) L-Glutamate 5-semialdehyde <=> L-Glutamate. L-Glutamate 5-semialdehyde + NADP+ + H2O <=> L-Glutamate + NADPH + H+ (R13148, EC 1.2.1.88). Catalysed by RHH-type transcriptional regulator, proline utilization regulon repressor / proline dehydrogenase / delta 1-pyrroline-5-carboxylate dehydrogenase: putA.

Reaction sequence 45:
1) UDP-glucose <=> UDP-glucuronate. UDP-glucose + H2O + 2 NAD+ <=> UDP-glucuronate + 2 NADH + 2 H+ (R00286, EC 1.1.1.22). Catalysed by UDPglucose 6-dehydrogenase: ATE40_010220.
2) UDP-glucuronate <=> UDP-D-galacturonate (R01385, EC 5.1.3.6). Catalysed by UDP-glucuronate 4-epimerase: ATE40_010215.

Reaction sequence 46:
1) UDP-N-acetyl-alpha-D-glucosamine <=> UDP-N-acetyl-D-mannosamine (R00420, EC 5.1.3.14). Catalysed by UDP-N-acetylglucosamine 2-epimerase (non-hydrolysing): ATE40_021540.
2) UDP-N-acetyl-D-mannosamine <=> UDP-N-acetyl-D-mannosaminouronate. UDP-N-acetyl-D-mannosamine + 2 NAD+ + H2O <=> UDP-N-acetyl-D-mannosaminouronate + 2 NADH + 2 H+ (R03317, EC 1.1.1.336). Catalysed by UDP-N-acetyl-D-mannosaminuronic acid dehydrogenase: wecC (ATE40_021545).

Reaction sequence 47 (genes listed for only part of it):
1) D-Fructose 6-phosphate <=> D-Mannose 6-phosphate. Reaction R00772.
2) D-Mannose 6-phosphate <=> D-Mannose 1-phosphate (R01818, EC 5.4.2.8). Catalysed by phosphomannomutase: ATE40_004670.
3) D-Mannose 1-phosphate <=> GDP-mannose. GTP + D-Mannose 1-phosphate <=> Diphosphate + GDP-mannose (R00885, EC 2.7.7.13). Catalysed by mannose-1-phosphate guanylyltransferase: ATE40_004665.

Reaction sequence 48 (genes listed for only part of it):
1) Acetyl-CoA <=> Pyruvate. Reaction R01196 (ATE40_009680), as in the alternative to steps 1-3 of reaction sequence 25. Alternatively: Reaction R10866 (ATE40_009680), as in the alternative to steps 1-3 of reaction sequence 25.
2) Pyruvate <=> Phosphoenolpyruvate. ATP + Pyruvate + H2O <=> AMP + Phosphoenolpyruvate + Orthophosphate (R00199, EC 2.7.9.2). Catalysed by pyruvate, water dikinase: ATE40_007725.
3) Phosphoenolpyruvate <=> Oxaloacetate. Orthophosphate + Oxaloacetate <=> H2O + Phosphoenolpyruvate + CO2 (R00345, EC 4.1.1.31). Catalysed by phosphoenolpyruvate carboxylase: ATE40_020170.
4) Oxaloacetate <=> (S)-Malate. Reaction R00342 (ATE40_022745), as in step 10 of reaction sequence 4.
5) (S)-Malate <=> Fumarate. Reaction R01082 (ATE40_017355, ATE40_008185), as in step 9 of reaction sequence 4.
6) Fumarate <=> Succinate. Reaction R02164 (ATE40_002890, ATE40_002895, ATE40_002880, ATE40_002885, ATE40_022475, ATE40_022470, ATE40_022465, ATE40_022460), as in step 8 of reaction sequence 4.
7) Succinate <=> Succinyl-CoA. Reaction R00405 (ATE40_002915, ATE40_002910), as in step 7 of reaction sequence 4.
8) Succinyl-CoA <=> 2-Oxoglutarate. Reaction R01197.
9) 2-Oxoglutarate <=> Isocitrate. Reaction R00267 (ATE40_006810), as in step 3 of reaction sequence 4.
10) Isocitrate <=> cis-Aconitate. Reaction R01900 (ATE40_009940, ATE40_017295), as in step 2 of reaction sequence 4.
11) cis-Aconitate <=> Citrate. Reaction R01325 (ATE40_009940, ATE40_017295), as in step 2 of reaction sequence 4.
12) Citrate <=> (3S)-Citryl-CoA. Reaction R01322.
13) (3S)-Citryl-CoA <=> Oxaloacetate + Acetyl-CoA. Reaction R00354.

Reaction sequence 49 (genes listed for only part of it):
1) beta-D-Glucose 6-phosphate <=> D-Glucono-1,5-lactone 6-phosphate. Reaction R02736 (ATE40_010525), as in step 1 of reaction sequence 30. Alternatively: beta-D-Glucose 6-phosphate + NAD+ <=> D-Glucono-1,5-lactone 6-phosphate + NADH + H+ (R10907, EC 1.1.1.363). Catalysed by glucose-6-phosphate 1-dehydrogenase: ATE40_010525.
2) D-Glucono-1,5-lactone 6-phosphate <=> 6-Phospho-D-gluconate. Reaction R02035 (ATE40_003160, ATE40_018220), as in step 2 of reaction sequence 30.
3) 6-Phospho-D-gluconate <=> D-Ribulose 5-phosphate. Reaction R01528 or R10221.
4) D-Ribulose 5-phosphate <=> D-Xylulose 5-phosphate. Reaction R01529 (ATE40_019390), as in step 4 of reaction sequence 22.
5) From the product of step 3: D-Ribulose 5-phosphate <=> D-Ribose 5-phosphate. Reaction R01056.
6) D-Ribose 5-phosphate + D-Xylulose 5-phosphate <=> Sedoheptulose 7-phosphate + D-Glyceraldehyde 3-phosphate. Reaction R01641 (ATE40_013760, ATE40_013765, ATE40_017030), as in step 3 of reaction sequence 22.
7) Sedoheptulose 7-phosphate + D-Glyceraldehyde 3-phosphate <=> D-Erythrose 4-phosphate + D-Fructose 6-phosphate. Reaction R08575 (ATE40_000030), as in step 2 of reaction sequence 22.
8) D-Erythrose 4-phosphate + D-Xylulose 5-phosphate <=> D-Fructose 6-phosphate + D-Glyceraldehyde 3-phosphate. Reaction R01067 (ATE40_013760, ATE40_013765, ATE40_017030), as in step 1 of reaction sequence 22.
9) D-Fructose 6-phosphate <=> alpha-D-Glucose 6-phosphate. Reaction R13199 (ATE40_018780), as in step 2 of reaction sequence 6.
10) alpha-D-Glucose 6-phosphate <=> beta-D-Glucose 6-phosphate (R02739, EC 5.1.3.15, 5.3.1.9). Catalysed by glucose-6-phosphate 1-epimerase: ATE40_010345; glucose-6-phosphate isomerase: ATE40_018780.

Reaction sequence 50:
1) Phenylacetic acid <=> Phenylacetyl-CoA. ATP + Phenylacetic acid + CoA <=> AMP + Diphosphate + Phenylacetyl-CoA (R02539, EC 6.2.1.30). Catalysed by phenylacetate-CoA ligase: ATE40_012050.
2) Phenylacetyl-CoA <=> 2-(1,2-Epoxy-1,2-dihydrophenyl)acetyl-CoA. Phenylacetyl-CoA + Oxygen + NADPH + H+ <=> 2-(1,2-Epoxy-1,2-dihydrophenyl)acetyl-CoA + H2O + NADP+ (R09838, EC 1.14.13.149). Catalysed by ring-1,2-phenylacetyl-CoA epoxidase subunit PaaD: ATE40_012015; ring-1,2-phenylacetyl-CoA epoxidase subunit PaaE: ATE40_012020.
3) 2-(1,2-Epoxy-1,2-dihydrophenyl)acetyl-CoA <=> 2-Oxepin-2(3H)-ylideneacetyl-CoA (R09837, EC 5.3.3.18). Catalysed by 2-(1,2-epoxy-1,2-dihydrophenyl)acetyl-CoA isomerase: ATE40_012030.
4) 2-Oxepin-2(3H)-ylideneacetyl-CoA <=> 3-Oxo-5,6-dehydrosuberyl-CoA semialdehyde. 2-Oxepin-2(3H)-ylideneacetyl-CoA + H2O <=> 3-Oxo-5,6-dehydrosuberyl-CoA semialdehyde (R09836, EC 3.3.2.12). Catalysed by oxepin-CoA hydrolase / 3-oxo-5,6-dehydrosuberyl-CoA semialdehyde dehydrogenase: ATE40_011995.
5) 3-Oxo-5,6-dehydrosuberyl-CoA semialdehyde <=> 3-Oxo-5,6-dehydrosuberyl-CoA. 3-Oxo-5,6-dehydrosuberyl-CoA semialdehyde + NADP+ + H2O <=> 3-Oxo-5,6-dehydrosuberyl-CoA + NADPH + H+ (R09820, EC 1.2.1.91). Catalysed by oxepin-CoA hydrolase / 3-oxo-5,6-dehydrosuberyl-CoA semialdehyde dehydrogenase: ATE40_011995.
6) 3-Oxo-5,6-dehydrosuberyl-CoA <=> 5-Carboxy-2-pentenoyl-CoA. 3-Oxo-5,6-dehydrosuberyl-CoA + CoA <=> 5-Carboxy-2-pentenoyl-CoA + Acetyl-CoA (R09839, EC 2.3.1.223). Catalysed by 2-(1,2-epoxy-1,2-dihydrophenyl)acetyl-CoA isomerase: ATE40_012030.
7) 5-Carboxy-2-pentenoyl-CoA <=> (3S)-3-Hydroxyadipyl-CoA. 5-Carboxy-2-pentenoyl-CoA + H2O <=> (3S)-3-Hydroxyadipyl-CoA (R06942, EC 4.2.1.17). Catalysed by enoyl-CoA hydratase: ATE40_012025; 3-hydroxyacyl-CoA dehydrogenase / enoyl-CoA hydratase / 3-hydroxybutyryl-CoA epimerase: ATE40_014050; 3-hydroxyacyl-CoA dehydrogenase / enoyl-CoA hydratase / 3-hydroxybutyryl-CoA epimerase / enoyl-CoA isomerase: ATE40_022030.
8) (3S)-3-Hydroxyadipyl-CoA <=> 3-Oxoadipyl-CoA. (3S)-3-Hydroxyadipyl-CoA + NAD+ <=> 3-Oxoadipyl-CoA + NADH + H+ (R06941, EC 1.1.1.35). Catalysed by 3-hydroxyacyl-CoA dehydrogenase / enoyl-CoA hydratase / 3-hydroxybutyryl-CoA epimerase: ATE40_014050; 3-hydroxyacyl-CoA dehydrogenase / enoyl-CoA hydratase / 3-hydroxybutyryl-CoA epimerase / enoyl-CoA isomerase: ATE40_022030.
9) 3-Oxoadipyl-CoA <=> Succinyl-CoA. Succinyl-CoA + Acetyl-CoA <=> CoA + 3-Oxoadipyl-CoA (R00829, EC 2.3.1.16). Catalysed by acetyl-CoA acyltransferase: ATE40_014055, fadA.

Reaction sequence 51 (genes listed for only part of it):
1) Malonyl-[acyl-carrier protein] <=> Malonyl-[acp] methyl ester. Reaction R09543.
2) Malonyl-[acp] methyl ester <=> 3-Ketoglutaryl-[acp] methyl ester. Malonyl-[acp] methyl ester + Malonyl-[acyl-carrier protein] <=> 3-Ketoglutaryl-[acp] methyl ester + CO2 + Acyl-carrier protein (R10115, EC 2.3.1.179, 2.3.1.41). Catalysed by 3-oxoacyl-[acyl-carrier-protein] synthase I: ATE40_014000; 3-oxoacyl-[acyl-carrier-protein] synthase II: ATE40_005445, ATE40_006105.
3) 3-Ketoglutaryl-[acp] methyl ester <=> 3-Hydroxyglutaryl-[acp] methyl ester. 3-Ketoglutaryl-[acp] methyl ester + NADPH + H+ <=> 3-Hydroxyglutaryl-[acp] methyl ester + NADP+ (R10116, EC 1.1.1.100). Catalysed by 3-oxoacyl-[acyl-carrier protein] reductase: fabG, ATE40_008410, ATE40_011730, ATE40_015880, ATE40_018535, ATE40_021345, ATE40_023575.
4) 3-Hydroxyglutaryl-[acp] methyl ester <=> Enoylglutaryl-[acp] methyl ester. 3-Hydroxyglutaryl-[acp] methyl ester <=> Enoylglutaryl-[acp] methyl ester + H2O (R10117, EC 4.2.1.59). Catalysed by 3-hydroxyacyl-[acyl-carrier-protein] dehydratase: ATE40_008690, ATE40_016160.
5) Enoylglutaryl-[acp] methyl ester <=> Glutaryl-[acp] methyl ester. Reaction R10118.
6) Glutaryl-[acp] methyl ester <=> 3-Ketopimeloyl-[acp] methyl ester. Glutaryl-[acp] methyl ester + Malonyl-[acyl-carrier protein] <=> 3-Ketopimeloyl-[acp] methyl ester + CO2 + Acyl-carrier protein (R10119, EC 2.3.1.179, 2.3.1.41). Catalysed by 3-oxoacyl-[acyl-carrier-protein] synthase I: ATE40_014000; 3-oxoacyl-[acyl-carrier-protein] synthase II: ATE40_005445, ATE40_006105.
7) 3-Ketopimeloyl-[acp] methyl ester <=> 3-Hydroxypimeloyl-[acp] methyl ester. 3-Ketopimeloyl-[acp] methyl ester + NADPH + H+ <=> 3-Hydroxypimeloyl-[acp] methyl ester + NADP+ (R10120, EC 1.1.1.100). Catalysed by 3-oxoacyl-[acyl-carrier protein] reductase: fabG, ATE40_008410, ATE40_011730, ATE40_015880, ATE40_018535, ATE40_021345, ATE40_023575.
8) 3-Hydroxypimeloyl-[acp] methyl ester <=> Enoylpimeloyl-[acp] methyl ester. 3-Hydroxypimeloyl-[acp] methyl ester <=> Enoylpimeloyl-[acp] methyl ester + H2O (R10121, EC 4.2.1.59). Catalysed by 3-hydroxyacyl-[acyl-carrier-protein] dehydratase: ATE40_008690, ATE40_016160.
9) Enoylpimeloyl-[acp] methyl ester <=> Pimeloyl-[acyl-carrier protein] methyl ester. Reaction R10122.
10) Pimeloyl-[acyl-carrier protein] methyl ester <=> Pimeloyl-[acyl-carrier protein]. Reaction R09725.

Reaction sequence 52 (genes listed for only part of it):
1) Ammonia <=> L-Glutamine. ATP + L-Glutamate + Ammonia <=> ADP + Orthophosphate + L-Glutamine (R00253, EC 6.3.1.2). Catalysed by glutamine synthetase: ATE40_020585.
2) L-Glutamine <=> Carbamoyl phosphate. 2 ATP + L-Glutamine + HCO3- + H2O <=> 2 ADP + Orthophosphate + L-Glutamate + Carbamoyl phosphate (R00575, EC 6.3.5.5). Catalysed by carbamoyl-phosphate synthase large subunit: ATE40_000130; carbamoyl-phosphate synthase small subunit: ATE40_000125.
3) Carbamoyl phosphate <=> L-Citrulline. Reaction R01398 (ATE40_023110), as in step 1 of reaction sequence 34.
4) L-Citrulline <=> N-(L-Arginino)succinate. Reaction R01954 (ATE40_020150), as in step 2 of reaction sequence 34.
5) N-(L-Arginino)succinate <=> L-Arginine. Reaction R01086 (ATE40_020145), as in step 3 of reaction sequence 34.
6) L-Arginine <=> CO2 + Ammonia. Reaction R13308.

Reaction sequence 53 (genes listed for only part of it):
1) 3,4-Dihydroxyphenylacetate <=> 2-Hydroxy-5-carboxymethylmuconate semialdehyde. Reaction R03303.
2) 2-Hydroxy-5-carboxymethylmuconate semialdehyde <=> 5-Carboxymethyl-2-hydroxymuconate. 2-Hydroxy-5-carboxymethylmuconate semialdehyde + NAD+ + H2O <=> 5-Carboxymethyl-2-hydroxymuconate + NADH + H+ (R04418, EC 1.2.1.60). Catalysed by 5-carboxymethyl-2-hydroxymuconic-semialdehyde dehydrogenase: ATE40_023595.
3) 5-Carboxymethyl-2-hydroxymuconate <=> 5-Carboxy-2-oxohept-3-enedioate (R04379, EC 5.3.3.10). Catalysed by 5-carboxymethyl-2-hydroxymuconate isomerase: ATE40_023605.
4) 5-Carboxy-2-oxohept-3-enedioate <=> 2-Hydroxyhepta-2,4-dienedioate. 5-Carboxy-2-oxohept-3-enedioate <=> 2-Hydroxyhepta-2,4-dienedioate + CO2 (R04380, EC 4.1.1.68). Catalysed by 5-oxopent-3-ene-1,2,5-tricarboxylate decarboxylase / 2-hydroxyhepta-2,4-diene-1,7-dioate isomerase: ATE40_023585, ATE40_023590.
5) 2-Hydroxyhepta-2,4-dienedioate <=> 2-Oxohept-3-enedioate. 2-Oxohept-3-enedioate <=> 2-Hydroxyhepta-2,4-dienedioate (R04134, EC 5.3.3.-). Catalysed by 5-oxopent-3-ene-1,2,5-tricarboxylate decarboxylase / 2-hydroxyhepta-2,4-diene-1,7-dioate isomerase: ATE40_023585, ATE40_023590.

Reaction sequence 54 (genes listed for only part of it):
1) L-Glutamate <=> 4-Aminobutanoate. Reaction R00261.
2) 4-Aminobutanoate <=> Succinate semialdehyde. 4-Aminobutanoate + 2-Oxoglutarate <=> Succinate semialdehyde + L-Glutamate (R01648, EC 2.6.1.19). Catalysed by 4-aminobutyrate aminotransferase: ATE40_017895.
3) Succinate semialdehyde <=> Succinate. Succinate semialdehyde + NAD+ + H2O <=> Succinate + NADH + H+ (R00713, EC 1.2.1.16). Catalysed by succinate-semialdehyde dehydrogenase / glutarate-semialdehyde dehydrogenase: ATE40_009300, gabD (ATE40_012095), gabD (ATE40_016985), gabD (ATE40_017890). Alternatively: Succinate semialdehyde + NADP+ + H2O <=> Succinate + NADPH + H+ (R00714, EC 1.2.1.16, 1.2.1.79). Catalysed by succinate-semialdehyde dehydrogenase / glutarate-semialdehyde dehydrogenase: ATE40_009300, gabD.

Reaction sequence 55 (genes listed for only part of it):
1) IMP <=> Xanthosine 5'-phosphate. Reaction R01130.
2) Xanthosine 5'-phosphate <=> GMP. ATP + Xanthosine 5'-phosphate + Ammonia <=> AMP + Diphosphate + GMP (R01230, EC 6.3.5.2). Catalysed by GMP synthase (glutamine-hydrolysing): ATE40_009415. Alternatively: ATP + Xanthosine 5'-phosphate + L-Glutamine + H2O <=> AMP + Diphosphate + GMP + L-Glutamate (R01231, EC 6.3.5.2). Catalysed by GMP synthase (glutamine-hydrolysing): ATE40_009415.
3) GMP <=> GDP. ATP + GMP <=> ADP + GDP (R00332, EC 2.7.4.8). Catalysed by guanylate kinase: ATE40_020520.
4) GDP <=> GTP. Reaction R00330.

Reaction sequence 56 (genes listed for only part of it):
1) Ascorbate <=> L-Ascorbate 6-phosphate. Protein N(pi)-phospho-L-histidine + Ascorbate <=> Protein histidine + L-Ascorbate 6-phosphate (R07671, EC 2.7.1.194). Catalysed by ascorbate PTS system EIIA or EIIAB component: ATE40_013780; ascorbate PTS system EIIB component: ATE40_013775; ascorbate PTS system EIIC component: ATE40_013770.
2) L-Ascorbate 6-phosphate <=> 3-Dehydro-L-gulonate 6-phosphate. Reaction R07677.
3) 3-Dehydro-L-gulonate 6-phosphate <=> L-Xylulose 5-phosphate. Reaction R07125.
4) L-Xylulose 5-phosphate <=> L-Ribulose 5-phosphate. L-Ribulose 5-phosphate <=> L-Xylulose 5-phosphate (R03244, EC 5.1.3.22). Catalysed by L-ribulose-5-phosphate 3-epimerase: ATE40_012985.
5) L-Ribulose 5-phosphate <=> D-Xylulose 5-phosphate (R05850, EC 5.1.3.4). Catalysed by L-ribulose-5-phosphate 4-epimerase: ATE40_012980.

Reaction sequence 57 (genes listed for only part of it):
1) L-Histidine <=> D-Histidine. Reaction R12313.
2) D-Histidine <=> (2S)-2-Amino-4-{[(1R)-1-carboxy-2-(1H-imidazol-4-yl)ethyl]amino}butanoate. S-Adenosyl-L-methionine + D-Histidine <=> (2S)-2-Amino-4-{[(1R)-1-carboxy-2-(1H-imidazol-4-yl)ethyl]amino}butanoate + 5'-Methylthioadenosine (R12341, EC 2.5.1.152). Catalysed by histidine 2-aminobutanoyltransferase: ATE40_007155.
3) (2S)-2-Amino-4-{[(1R)-1-carboxy-2-(1H-imidazol-4-yl)ethyl]amino}butanoate <=> Staphylopine. Staphylopine + NADP+ + H2O <=> (2S)-2-Amino-4-{[(1R)-1-carboxy-2-(1H-imidazol-4-yl)ethyl]amino}butanoate + Pyruvate + NADPH + H+ (R12237, EC 1.5.1.52). Catalysed by staphylopine/pseudopaline/yersinopine dehydrogenase: ATE40_007150.

Further reactions:
* 3-Hydroxypropionyl-CoA <=> Propenoyl-CoA. 3-Hydroxypropionyl-CoA <=> Propenoyl-CoA + H2O (R03045, EC 4.2.1.17). Catalysed by enoyl-CoA hydratase: ATE40_012025; 3-hydroxyacyl-CoA dehydrogenase / enoyl-CoA hydratase / 3-hydroxybutyryl-CoA epimerase: ATE40_014050; 3-hydroxyacyl-CoA dehydrogenase / enoyl-CoA hydratase / 3-hydroxybutyryl-CoA epimerase / enoyl-CoA isomerase: ATE40_022030.
* Propenoyl-CoA <=> Propanoyl-CoA. Propanoyl-CoA + NADP+ <=> Propenoyl-CoA + NADPH + H+ (R00919, EC 1.3.1.-). Catalysed by acrylyl-CoA reductase (NADPH): ATE40_018405.
* 2-Hydroxymuconate <=> gamma-Oxalocrotonate (R03966, EC 5.3.2.6). Catalysed by 4-oxalocrotonate tautomerase: ATE40_006845, ATE40_018565.

The pathway described above: Metabolic pathways - Serratia surfactantfaciens
KEGG pathway ssur01100
